Transport in Achromobacter xylosoxidans
Subsystem of Achromobacter xylosoxidans GCA_900009125.1 (cristalzucsd/Achromobacter_xylosoxidans), a genome-scale metabolic model of Achromobacter xylosoxidans. It holds 40 reactions and 3 genes.
The model file names no subsystems; reactions are grouped by the subsystem or pathway that their identifiers have in BiGG, VMH, KEGG or MetaCyc, so a group may be only a fragment of its pathway.

1. DsbA protein reoxidation reaction (aerobic) (DSBAO1)
   Periplasmic protein disulfide isomerase I (reduced) [periplasm] + Ubiquinone-8 [cytoplasm] => Ubiquinol-8 [cytoplasm] + Periplasmic protein disulfide isomerase I (oxidized) [periplasm]
   Genes: G_CUR75470__46__1 [CUR75470.1] and G_CUR72476__46__1 [CUR72476.1]

2. gg4abut transport via diffusion (gg4abuttex)
   Gamma-glutamyl-gamma aminobutyric acid [extracellular] <=> Gamma-glutamyl-gamma aminobutyric acid [periplasm]

3. gg4abut transport via diffusion (gg4abuttpp)
   Gamma-glutamyl-gamma aminobutyric acid [periplasm] <=> Gamma-glutamyl-gamma aminobutyric acid [cytoplasm]

4. acglu transport via diffusion (acglutex)
   N-Acetyl-L-glutamate [extracellular] <=> N-Acetyl-L-glutamate [periplasm]

5. acglu transport via diffusion (acglutpp)
   N-Acetyl-L-glutamate [periplasm] <=> N-Acetyl-L-glutamate [cytoplasm]

6. glu__D transport via diffusion (glu__Dtex)
   D-Glutamate [extracellular] <=> D-Glutamate [periplasm]

7. glu__D transport via diffusion (glu__Dtpp)
   D-Glutamate [periplasm] <=> D-Glutamate [cytoplasm]

8. Hydroxylamine transport via diffusion (HAMtex)
   Hydroxylamine [extracellular] => Hydroxylamine [periplasm]

9. Hydroxylamine transport via diffusion (HAMtpp)
   Hydroxylamine [periplasm] => Hydroxylamine [cytoplasm]

10. Dipeptide transport via ABC system gly asp (DIPEPabc13tex)
   ATP [cytoplasm] + H2O [cytoplasm] + Gly asp L [extracellular] => H+ [cytoplasm] + ADP [cytoplasm] + Phosphate [cytoplasm] + Gly asp L [periplasm]

11. Dipeptide transport via diffusion (DIPEPtpp)
   Gly asp L [periplasm] => Gly asp L [cytoplasm]

12. Dipeptide transport via ABC system gly glu (DIPEPabc10tex)
   ATP [cytoplasm] + H2O [cytoplasm] + Gly glu L [extracellular] => H+ [cytoplasm] + ADP [cytoplasm] + Phosphate [cytoplasm] + Gly glu L [periplasm]

13. Dipeptide transport via diffusion (gly_glu__Ltpp)
   Gly glu L [periplasm] => Gly glu L [cytoplasm]

14. Dipeptide transport via ABC system ala gly (DIPEPabc4tex)
   ATP [cytoplasm] + H2O [cytoplasm] + L alanylglycine [extracellular] => H+ [cytoplasm] + ADP [cytoplasm] + Phosphate [cytoplasm] + L alanylglycine [periplasm]

15. L_alagly transport via diffusion (L_alaglytpp)
   L alanylglycine [periplasm] => L alanylglycine [cytoplasm]

16. Dipeptide transport via ABC system gly pro L (DIPEPabc14tex)
   ATP [cytoplasm] + H2O [cytoplasm] + Gly pro L [extracellular] => H+ [cytoplasm] + ADP [cytoplasm] + Phosphate [cytoplasm] + Gly pro L [periplasm]

17. gly_pro__L transport via diffusion (gly_pro__Ltpp)
   Gly pro L [periplasm] => Gly pro L [cytoplasm]

18. Dipeptide transport via ABC system ala asp (DIPEPabc1tex)
   ATP [cytoplasm] + H2O [cytoplasm] + Ala L asp L [extracellular] => H+ [cytoplasm] + ADP [cytoplasm] + Phosphate [cytoplasm] + Ala L asp L [periplasm]

19. ala_L_asp__L transport via diffusion (ala_L_asp__Ltpp)
   Ala L asp L [periplasm] => Ala L asp L [cytoplasm]

20. Dipeptide transport via ABC system ala gln (DIPEPabc2tex)
   ATP [cytoplasm] + H2O [cytoplasm] + Ala Gln [extracellular] => H+ [cytoplasm] + ADP [cytoplasm] + Phosphate [cytoplasm] + Ala Gln [periplasm]

21. ala_L_gln__L transport via diffusion (ala_L_gln__Ltpp)
   Ala Gln [periplasm] => Ala Gln [cytoplasm]

22. Dipeptide transport via ABC system ala glu (DIPEPabc3tex)
   ATP [cytoplasm] + H2O [cytoplasm] + Ala L glu L [extracellular] => H+ [cytoplasm] + ADP [cytoplasm] + Phosphate [cytoplasm] + Ala L glu L [periplasm]

23. ala_L_glu__L transport via diffusion (ala_L_glu__Ltpp)
   Ala L glu L [periplasm] => Ala L glu L [cytoplasm]

24. Dipeptide transport via ABC system ala his (DIPEPabc5tex)
   ATP [cytoplasm] + H2O [cytoplasm] + Ala His [extracellular] => H+ [cytoplasm] + ADP [cytoplasm] + Phosphate [cytoplasm] + Ala His [periplasm]

25. ala_L_his__L transport via diffusion (ala_L_his__Ltpp)
   Ala His [periplasm] => Ala His [cytoplasm]

26. Dipeptide transport via ABC system ala leu (DIPEPabc6tex)
   ATP [cytoplasm] + H2O [cytoplasm] + Ala Leu [extracellular] => H+ [cytoplasm] + ADP [cytoplasm] + Phosphate [cytoplasm] + Ala Leu [periplasm]

27. ala_L_leu__L transport via diffusion (ala_L_leu__Ltpp)
   Ala Leu [periplasm] => Ala Leu [cytoplasm]

28. Dipeptide transport via ABC system ala thr (DIPEPabc7tex)
   ATP [cytoplasm] + H2O [cytoplasm] + Ala L Thr L [extracellular] => H+ [cytoplasm] + ADP [cytoplasm] + Phosphate [cytoplasm] + Ala L Thr L [periplasm]

29. ala_L_Thr__L transport via diffusion (ala_L_Thr__Ltpp)
   Ala L Thr L [periplasm] => Ala L Thr L [cytoplasm]

30. Dipeptide transport via ABC system gly asn (DIPEPabc8tex)
   ATP [cytoplasm] + H2O [cytoplasm] + Gly asn L [extracellular] => H+ [cytoplasm] + ADP [cytoplasm] + Phosphate [cytoplasm] + Gly asn L [periplasm]

31. gly_asn__L transport via diffusion (gly_asn__Ltpp)
   Gly asn L [periplasm] => Gly asn L [cytoplasm]

32. Dipeptide transport via ABC system gly gln (DIPEPabc9tex)
   ATP [cytoplasm] + H2O [cytoplasm] + Gly Gln [extracellular] => H+ [cytoplasm] + ADP [cytoplasm] + Phosphate [cytoplasm] + Gly Gln [periplasm]

33. gly_gln__L transport via diffusion (gly_gln__Ltpp)
   Gly Gln [periplasm] => Gly Gln [cytoplasm]

34. Dipeptide transport via ABC system gly met (DIPEPabc11tex)
   ATP [cytoplasm] + H2O [cytoplasm] + Gly Met [extracellular] => H+ [cytoplasm] + ADP [cytoplasm] + Phosphate [cytoplasm] + Gly Met [periplasm]

35. gly_met__L transport via diffusion (gly_met__Ltpp)
   Gly Met [periplasm] => Gly Met [cytoplasm]

36. Dipeptide transport via ABC system met ala (DIPEPabc12tex)
   ATP [cytoplasm] + H2O [cytoplasm] + Met L ala L [extracellular] => H+ [cytoplasm] + ADP [cytoplasm] + Phosphate [cytoplasm] + Met L ala L [periplasm]

37. met_L_ala__L transport via diffusion (met_L_ala__Ltpp)
   Met L ala L [periplasm] => Met L ala L [cytoplasm]

38. Ammonia monooxygenase (AMO)
   2 H+ [cytoplasm] + Ammonium [periplasm] + Ubiquinol-8 [cytoplasm] + O2 [periplasm] => H2O [periplasm] + 3 H+ [periplasm] + Ubiquinone-8 [cytoplasm] + Hydroxylamine [periplasm]
   Genes: G_CUR72641__46__1 [CUR72641.1]

39. Cytochrome bc1 complex III (bc1com)
   2 H+ [cytoplasm] + Ubiquinol-8 [cytoplasm] + 2 oxidized cytochrome c [periplasm] => 4 H+ [periplasm] + Ubiquinone-8 [cytoplasm] + 2 reduced cytochrome c [periplasm]

40. Cytochrome c oxidase terminal oxidase (CytCOX)
   4 H+ [cytoplasm] + 0.5 O2 [cytoplasm] + 2 reduced cytochrome c [periplasm] => 2 H+ [periplasm] + H2O [cytoplasm] + 2 oxidized cytochrome c [periplasm]